One subsystem of Lactobacillus casei strain GCRL 163 (Tjmoutinho/Lactobacillus), a genome-scale metabolic model of Lacticaseibacillus casei: 14 reactions and 3 genes.
The model file names no subsystems; reactions are grouped by the subsystem or pathway that their identifiers have in BiGG, VMH, KEGG or MetaCyc, so a group may be only a fragment of its pathway.

- ATP + L-Glutamate + tRNA-Glu → PPi + AMP + H+ + L-Glutamyl-tRNA-Glu in the cytosol. L-Glutamate:tRNA(Glu) ligase (AMP-forming) (EC 6.1.1.17, 6.1.1.24), encoded by 1582__SBML_DOTXSBML_DOT__peg_._1944.
- O2 + 2 H+ + CoproporphyrinogenIII ⇌ 2 H2O + 2 CO2 + ProtoporphyrinogenIX in the cytosol. Coproporphyrinogen:oxygen oxidoreductase(decarboxylating) (EC 1.3.3.3), encoded by 1582__SBML_DOTXSBML_DOT__peg_._2527.
- Protoporphyrin + Fe2+ ⇌ Heme + 2 H+ in the cytosol. protoheme ferro-lyase (protoporphyrin-forming) (EC 4.99.1.1), encoded by 1582__SBML_DOTXSBML_DOT__peg_._953.
- 4 CO2 + CoproporphyrinogenIII → 4 H+ + UroporphyrinogenIII in the cytosol. Uroporphyrinogen-III carboxy-lyase (EC 4.1.1.37), no gene assigned.
- 2 S-Adenosyl-L-methionine + UroporphyrinogenIII → 2 S-Adenosyl-homocysteine + H+ + Precorrin 2 in the cytosol. S-Adenosyl-L-methionine:uroporphyrin-III C-methyltransferase (EC 2.1.1.107), no gene assigned.
- NAD + Precorrin 2 → NADH + 2 H+ + Sirohydrochlorin in the cytosol. S-Adenosyl-L-methionine:uroporphyrin-III C-methyltransferase (EC 1.3.1.76), no gene assigned.
- Sirohydrochlorin + Fe2+ → 2 H+ + Siroheme in the cytosol. S-Adenosyl-L-methionine:uroporphyrin-III C-methyltransferase (EC 4.99.1.4), no gene assigned.
- 6 H2O + 2 Protoporphyrin → 3 O2 + 2 ProtoporphyrinogenIX in the cytosol. Protoporphyrinogen-IX:oxygen oxidoreductase (EC 1.3.3.4), no gene assigned.
- ATP + H+ + Cobinamide → Triphosphate + Adenosyl cobinamide in the cytosol. ATP:cobinamide Cobeta-adenosyltransferase (EC 2.5.1.17), no gene assigned.
- GTP + Adenosyl cobinamide → GDP + H+ + Adenosyl cobinamide phosphate in the cytosol. rxn04413 (EC 2.7.1.156), no gene assigned.
- GTP + Adenosyl cobinamide phosphate → PPi + H+ + Adenosylcobinamide-GDP in the cytosol. Adenosyl cobinamide phosphate guanyltransferase (EC 2.7.7.62), no gene assigned.
- alpha-Ribazole + Adenosylcobinamide-GDP → H+ + GMP + Calomide in the cytosol. Adenosylcobalamin 5'-phosphate synthase (EC 2.7.8.26), no gene assigned.
- Nicotinate ribonucleotide + Dimethylbenzimidazole → H+ + Niacin + alpha-Ribazole 5'-phosphate in the cytosol. Nicotinate-nucleotide:dimethylbenzimidazole phospho-D-ribosyltransferase (EC 2.4.2.21), no gene assigned.
- H2O + alpha-Ribazole 5'-phosphate → Phosphate + alpha-Ribazole in the cytosol. alpha-ribazole 5-phosphate phosphatase (EC 3.1.3.73), no gene assigned.

Subsystem: Porphyrin and chlorophyll metabolism